AGORA2 Streptococcus agalactiae GB00911: Fatty acid oxidation
Organism: Streptococcus agalactiae GB00911
11 reactions and 11 genes.

1. acetyl-CoA C-acyltransferase (butanoyl-CoA) (r) (ACACT2r), EC 2.3.1.16
   Acetyl-CoA + Butanoyl-CoA ⇌ 3-Oxohexanoyl-CoA + CoA  (cytosol)
   Genes: SAG0356_RS110840 or (WP_000796097.1 or SAG0356_RS110840)
   MetaNetX MNXR343

2. acetyl-CoA C-acyltransferase (hexanoyl-CoA) (r) (ACACT3r), EC 2.3.1.16
   Acetyl-CoA + Hexanoyl-CoA (n-C6:0CoA) ⇌ 3-Oxooctanoyl-CoA + CoA  (cytosol)
   Genes: SAG0356_RS110840
   MetaNetX MNXR344

3. acetyl-CoA C-acyltransferase (octanoyl-CoA) (r) (ACACT4r), EC 2.3.1.16
   Acetyl-CoA + Octanoyl-CoA (n-C8:0CoA) ⇌ 3-Oxodecanoyl-CoA + CoA  (cytosol)
   Genes: SAG0356_RS110840
   MetaNetX MNXR345

4. acetyl-CoA C-acyltransferase (decanoyl-CoA) (r) (ACACT5r), EC 2.3.1.16
   Acetyl-CoA + Decanoyl-CoA (n-C10:0CoA) ⇌ 3-Oxododecanoyl-CoA + CoA  (cytosol)
   Genes: SAG0356_RS110840
   MetaNetX MNXR346

5. acetyl-CoA C-acyltransferase (dodecanoyl-CoA) (r) (ACACT6r), EC 2.3.1.16
   Acetyl-CoA + Dodecanoyl-CoA (n-C12:0CoA) ⇌ 3-Oxotetradecanoyl-CoA + CoA  (cytosol)
   Genes: SAG0356_RS110840
   MetaNetX MNXR347

6. acetyl-CoA C-acyltransferase (tetradecanoyl-CoA) (r) (ACACT7r), EC 2.3.1.16
   Acetyl-CoA + Tetradecanoyl-CoA (n-C14:0CoA) ⇌ 3-oxopalmitoyl-CoA(4-) + CoA  (cytosol)
   Genes: SAG0356_RS110840
   MetaNetX MNXR348

7. Acetyl Coenzyme A Acp Transacylase (ACOATA), EC 2.3.1.38
   acyl carrier protein + Acetyl-CoA ⇌ Acetyl-ACP + CoA  (cytosol)
   Genes: (SAG0356_RS111675 or SAG0356_RS117870) and SAG0356_RS117845
   MetaNetX MNXR35617

8. (3S)-3-Hydroxyacyl-CoA:NAD+ oxidoreductase (HACLCOAOR)
   (S)-3-Hydroxyacyl-CoA + NAD+ ⇌ 3-Oxoacyl-CoA + H+ + NADH  (cytosol)
   Genes: SAG0356_RS116965

9. (S)-3-Hydroxybutanoyl-CoA:NADP+ oxidoreductase (HBCOAOR)
   3-Hydroxybutanoyl-CoA + NADP+ ⇌ Acetoacetyl-CoA + 2 H+ + NADPH  (cytosol)
   Genes: SAG0356_RS116965 or WP_000153119.1

10. Malonyl Coenzyme A-Acp Transacylase (MCOATA), EC 2.3.1.85
   acyl carrier protein + Malonyl-CoA ⇌ CoA + Malonyl-[acyl-carrier protein]  (cytosol)
   Genes: WP_001044784.1 or SAG0356_RS117860
   MetaNetX MNXR35619

11. Palmitoyl-CoA:retinol O-acyltransferase (PCOAAT)
   O2 + Palmitoyl-CoA (n-C16:0CoA) + All-trans-Retinol → Retinyl Palmitate + CoA + H2O  (cytosol)
   Genes: WP_032456148.1 or SAG0356_RS115505